# Cardiolipin Biosynthesis CL(13:0/i-16:0/a-17:0/i-19:0) (SMP0198132)

Organism: Homo sapiens
Category: Metabolite Pathway / Metabolic

## Summary
Cardiolipin (CL) is an important component of the inner mitochondrial membrane where it constitutes about 20% of the total lipid composition. It is essential for the optimal function of numerous enzymes that are involved in mitochondrial energy metabolism (Wikipedia). Cardiolipin biosynthesis occurs mainly in the mitochondria, but there also exists an alternative synthesis route for CDP-diacylglycerol that takes place in the endoplasmic reticulum. This second route may supplement this pathway. All membrane-localized enzymes are coloured dark green in the image. First, dihydroxyacetone phosphate (or glycerone phosphate) from glycolysis is used by the cytosolic enzyme glycerol-3-phosphate dehydrogenase [NAD(+)] to synthesize sn-glycerol 3-phosphate. Second, the mitochondrial outer membrane enzyme glycerol-3-phosphate acyltransferase esterifies an acyl-group to the sn-1 position of sn-glycerol 3-phosphate to form 1-acyl-sn-glycerol 3-phosphate (lysophosphatidic acid or LPA). Third, the enzyme 1-acyl-sn-glycerol-3-phosphate acyltransferase converts LPA into phosphatidic acid (PA or 1,2-diacyl-sn-glycerol 3-phosphate) by esterifying an acyl-group to the sn-2 position of the glycerol backbone. PA is then transferred to the inner mitochondrial membrane to continue cardiolipin synthesis. Fourth, magnesium-dependent phosphatidate cytidylyltransferase catalyzes the conversion of PA into CDP-diacylglycerol. Fifth, CDP-diacylglycerol--glycerol-3-phosphate 3-phosphatidyltransferase synthesizes phosphatidylglycerophosphate (PGP). Sixth, phosphatidylglycerophosphatase and protein-tyrosine phosphatase dephosphorylates PGP to form phosphatidylglycerol (PG). Last, cardiolipin synthase catalyzes the synthesis of cardiolipin by transferring a phosphatidyl group from a second CDP-diacylglycerol to PG. It requires a divalent metal cation cofactor.

## Proteins
Glycerol-3-phosphate dehydrogenase [NAD(+)], cytoplasmic (GPD1, P21695); 1-Acyl-sn-glycerol-3-phosphate acyltransferase epsilon (AGPAT5, Q9NUQ2); Phosphatidate cytidylyltransferase 2 (CDS2, O95674); CDP-diacylglycerol--glycerol-3-phosphate 3-phosphatidyltransferase, mitochondrial (PGS1, Q32NB8); Phosphatidylglycerophosphatase and protein-tyrosine phosphatase 1 (PTPMT1, Q8WUK0); Cardiolipin synthase (CRLS1, Q9UJA2); Glycerol-3-phosphate acyltransferase

## Genes in the diagram
GPAM

## Metabolites
CDP-DG(a-17:0/i-19:0); Coenzyme A; Cytidine monophosphate; Cytidine triphosphate; Dihydroxyacetone phosphate; Glycerol 3-phosphate; Hydrogen Ion; Isohexadecanoyl-CoA; NAD; NADH; PG(16:0/16:0); Phosphate; Pyrophosphate; Tridecanoyl-CoA; Water

## Reactions among these elements
1. Dihydroxyacetone phosphate + NADH => Glycerol 3-phosphate + NAD; catalysed by Glycerol-3-phosphate dehydrogenase [NAD(+)], cytoplasmic (GPD1)

## References
PMID 16678169, PMID 21173190, PMID 22409430, PMID 16460752, PMID 24549054, PMID 7772607, PMID 14702039, PMID 17974005